SRR9205656.asm1 (Gibbons-Lab/2021_microbiome_course_data): Fatty Acid Metabolism
Organism: an organism or community that the file does not name
59 reactions and 12 genes.
The model file names no subsystems; reactions are grouped by the subsystem or pathway that their identifiers have in BiGG, VMH, KEGG or MetaCyc, so a group may be only a fragment of its pathway.

reaction | equation | compartment | EC | gene rule | PMID
ECOAH15: 3 hydroxyacyl CoA dehydratase  3 hydroxynonanoyl CoA | H2O + Nona 2 enoyl CoA <-> 3 Hydroxynonanoyl CoA | cytosol | - | k141_104_22 | -
HACD11i: 3 hydroxyacyl CoA dehydrogenase  3 oxononaryl CoA | 3 Hydroxynonanoyl CoA + Nicotinamide adenine dinucleotide -> 3 Oxononanoyl CoA + H+ + Nicotinamide adenine dinucleotide - reduced | cytosol | - | k141_29_280 | -
ECOAH23: 3 hydroxyacyl CoA dehydratase  3 hydroxy 6 acetylthiohexanoyl CoA | 6 acetylthiohex 2 enoyl CoA + H2O <-> 3 Hydroxy 6 acetylthiohexanoyl CoA | cytosol | - | k141_104_22 | -
HACD19i: 3 hydroxyacyl CoA dehydrogenase  3 oxo 6acetylthiohexanoyl CoA | 3 Hydroxy 6 acetylthiohexanoyl CoA + Nicotinamide adenine dinucleotide -> 3 Oxo 6 acetylthiohexanoyl CoA + H+ + Nicotinamide adenine dinucleotide - reduced | cytosol | - | k141_29_280 | -
ECOAH25: 3 hydroxyacyl CoA dehydratase  3 hydroxy  11Z  octadecenyl CoA | 3 hydroxy 11Z octadecenyl CoA <-> H2O + Trans cis octadeca 2 11 dienoyl CoA | cytosol | - | k141_104_22 | -
ACOAD22f: Acyl CoA dehydrogenase  vaccenyl CoA | Flavin adenine dinucleotide oxidized + Vaccenyl coenzyme A <-> Flavin adenine dinucleotide reduced + Trans cis octadeca 2 11 dienoyl CoA | cytosol | - | - | -
ECOAH27: 3 hydroxyacyl CoA dehydratase  3 hydroxy  7Z  tetradecenyl CoA | S 3 hydroxy 7Z tetradecenyl CoA <-> H2O + Trans cis tetradeca 2 7 dienoyl CoA | cytosol | - | k141_104_22 | -
ECOAH28: 3 hydroxyacyl CoA dehydratase  3 hydroxy  5Z  dodedecenyl CoA | S 3 hydroxy 5Z dodedecenyl CoA <-> Trans cis dodedeca 2 5 dienoyl CoA + H2O | cytosol | - | k141_104_22 | -
ECOAH31: 3 hydroxyacyl CoA dehydratase  3 hydroxy  5Z  tetradecenyl CoA | 3-hydroxy-(5Z)-dodecenoyl-CoA <-> H2O + Trans cis tetradeca 2 5 dienoyl CoA | cytosol | - | k141_104_22 | -
ECOAH36: 3 hydroxyacyl CoA dehydratase  3 hydroxy  5Z 8Z  tetradec dienyl CoA | S 3 hydroxy 5Z 8Z tetradecedienyl CoA <-> H2O + Trans cis cis tetradec 2 5 8 trienoyl CoA | cytosol | - | k141_104_22 | -
ECOAH37: 3 hydroxyacyl CoA dehydratase  3 hydroxy  6Z  dodedecenyl CoA | S 3 hydroxy 6Z dodedecenyl CoA <-> Trans cis dodedec 2 6 dienoyl CoA + H2O | cytosol | - | k141_104_22 | -
ECOAH38: 3 hydroxyacyl CoA dehydratase  3 hydroxy  4Z  decenyl CoA | 3 Hydroxy 4Z decenoyl CoA <-> 2 trans 4 cis decadienoyl CoA + H2O | cytosol | - | k141_104_22 | -
FACOAE1829Z12Z: Linoleoyl-CoA hydrolase (18:2(9Z,12Z)) | H2O + Linoleic coenzyme A -> Coenzyme A + H+ + Linoleic acid (all cis C18:2) n-6 | cytosol | 3.1.2.2 | - | -
FACOAL141: Fatty acid  CoA ligase  tetradecenoate | ATP + Coenzyme A + Tetradecenoate (n-C14:1) -> AMP + Diphosphate + Tetradecenoyl-CoA (n-C14:1CoA) | cytosol | 6.2.1.3 | k141_114_148 or k141_120_23 or k141_120_53 or k141_37_47 | -
FACOAL181d11tpp: Fatty acid CoA ligase  octadecenoate transport via vectoral Co A coupling | ATP [cytosol] + Coenzyme A [cytosol] + H+ [periplasm] + Vaccenic acid [periplasm] -> AMP [cytosol] + H+ [cytosol] + Diphosphate [cytosol] + Vaccenyl coenzyme A [cytosol] | several | - | k141_120_23 or k141_5_259 | -
HMR_0260: Palmitoyl Coenzyme A Hydrolase | H2O + Vaccenyl coenzyme A -> Coenzyme A + H+ + Vaccenic acid | cytosol | - | - | -
FACOAL60i: Fatty acid  CoA ligase  hexanoate | ATP + Coenzyme A + Hexanoate (n-C6:0) -> AMP + Hexanoyl-CoA (n-C6:0CoA) + Diphosphate | cytosol | - | k141_120_23 | -
FACOAL70t2pp: Fatty acid  CoA ligase  heptanoate transport via vectoral Co A coupling | ATP [cytosol] + Coenzyme A [cytosol] + H+ [periplasm] + Heptanoate [periplasm] -> AMP [cytosol] + H+ [cytosol] + Heptanoyl-COA [cytosol] + Diphosphate [cytosol] | several | - | k141_120_23 or k141_5_259 | -
ACOAD10f: Acyl CoA dehydrogenase  heptanoyl CoA | Flavin adenine dinucleotide oxidized + Heptanoyl-COA + 2 H+ <-> Flavin adenine dinucleotide reduced + Hep 2 enoyl CoA | cytosol | - | - | -
ECOAH14: 3 hydroxyacyl CoA dehydratase  3 hydroxyheptanoyl CoA | H2O + Hep 2 enoyl CoA <-> 3 Hydroxyheptanoyl CoA | cytosol | - | k141_104_22 | -
HACD10i: 3 hydroxyacyl CoA dehydrogenase   3 oxoheptaryl CoA | 3 Hydroxyheptanoyl CoA + Nicotinamide adenine dinucleotide -> 3 oxoheptanoyl CoA + H+ + Nicotinamide adenine dinucleotide - reduced | cytosol | - | k141_29_280 | -
KAT10: Acetyl CoA C acyltransferase  3 oxoheptaryl CoA | 3 oxoheptanoyl CoA + Coenzyme A -> Acetyl-CoA + Pentanoyl-CoA | cytosol | - | - | -
FAS80_L: Fatty acid synthase  n C80   lumped reaction | Acetyl-CoA + 8 H+ + 3 Malonyl CoA + 6 Nicotinamide adenine dinucleotide phosphate - reduced -> 3 CO2 + 4 Coenzyme A + 2 H2O + 6 Nicotinamide adenine dinucleotide phosphate + Octanoate (n-C8:0) | cytosol | 2.3.1.85 | k141_5_276 | -
FAS100: Fatty acid synthase  n C100 | 3 H+ + Malonyl CoA + 2 Nicotinamide adenine dinucleotide phosphate - reduced + Octanoate (n-C8:0) -> CO2 + Coenzyme A + Decanoate (n-C10:0) + H2O + 2 Nicotinamide adenine dinucleotide phosphate | cytosol | 2.3.1.85 | k141_5_276 | -
FAS120: Fatty acid synthase  n C120 | Decanoate (n-C10:0) + 3 H+ + Malonyl CoA + 2 Nicotinamide adenine dinucleotide phosphate - reduced -> CO2 + Coenzyme A + Dodecanoate (n-C12:0) + H2O + 2 Nicotinamide adenine dinucleotide phosphate | cytosol | 2.3.1.85 | k141_5_276 | -
FAS140: Fatty acid synthase  n C140 | Dodecanoate (n-C12:0) + 3 H+ + Malonyl CoA + 2 Nicotinamide adenine dinucleotide phosphate - reduced -> CO2 + Coenzyme A + H2O + 2 Nicotinamide adenine dinucleotide phosphate + Tetradecanoate (n-C14:0) | cytosol | 2.3.1.85 | k141_31_3 or k141_5_276 | -
FAS160: Fatty acid synthase  n C160 | 3 H+ + Malonyl CoA + 2 Nicotinamide adenine dinucleotide phosphate - reduced + Tetradecanoate (n-C14:0) -> CO2 + Coenzyme A + H2O + Hexadecanoate (n-C16:0) + 2 Nicotinamide adenine dinucleotide phosphate | cytosol | 2.3.1.85 | k141_5_276 | -
FAS180: Fatty acid synthase  n C180 | 3 H+ + Hexadecanoate (n-C16:0) + Malonyl CoA + 2 Nicotinamide adenine dinucleotide phosphate - reduced -> CO2 + Coenzyme A + H2O + 2 Nicotinamide adenine dinucleotide phosphate + Octadecanoate (n-C18:0) | cytosol | 2.3.1.85 | k141_5_276 | -
FAO3: Fatty acid oxidation (octadecanoate) | ATP + 9 Coenzyme A + 8 Flavin adenine dinucleotide oxidized + 8 H2O + 8 Nicotinamide adenine dinucleotide + Octadecanoate (n-C18:0) -> 9 Acetyl-CoA + AMP + 8 Flavin adenine dinucleotide reduced + 8 H+ + 8 Nicotinamide adenine dinucleotide - reduced + Diphosphate | cytosol | - | - | -
FAS181: Fatty acid synthase  n C181 | 4 H+ + Hexadecanoate (n-C16:0) + Malonyl CoA + 3 Nicotinamide adenine dinucleotide phosphate - reduced + O2 -> CO2 + Coenzyme A + 3 H2O + 3 Nicotinamide adenine dinucleotide phosphate + Octadecenoate (n-C18:1) | cytosol | - | k141_5_276 | -
FAS161: Fatty acid synthase  n C161 | 4 H+ + Malonyl CoA + 3 Nicotinamide adenine dinucleotide phosphate - reduced + O2 + Tetradecanoate (n-C14:0) -> CO2 + Coenzyme A + 3 H2O + Hexadecenoate (n-C16:1) + 3 Nicotinamide adenine dinucleotide phosphate | cytosol | - | k141_5_276 | -
HMR_0188: Long-Chain-Fatty-Acid Coenzyme A Ligase | ATP + Coenzyme A + Dodecanoate (n-C12:0) -> AMP + Dodecanoyl-CoA (n-C12:0CoA) + Diphosphate | cytosol | - | k141_114_148 or k141_120_23 or k141_120_53 or k141_37_47 | -
FACOAE50: Fatty acid CoA thioesterase  pentanoate | H2O + Pentanoyl-CoA -> Coenzyme A + H+ + Pentanoate | cytosol | - | - | -
FACOAL50i: Fatty acid  CoA ligase  pentanoate | ATP + Coenzyme A + Pentanoate -> AMP + Diphosphate + Pentanoyl-CoA | cytosol | - | k141_120_23 | -
FACOAE70: Fatty acid CoA thioesterase  heptanoate | H2O + Heptanoyl-COA -> Coenzyme A + H+ + Heptanoate | cytosol | - | - | -
FACOAL_70_c: Acyl-CoA synthetase (7:0) | ATP + Coenzyme A + Heptanoate -> AMP + Heptanoyl-COA + Diphosphate | cytosol | - | k141_114_148 or k141_120_23 | -
FACOALP100t2pp: Fatty acid  CoA ligase  Phenyl decanoate transport via vectoral Co A coupling | ATP [cytosol] + Coenzyme A [cytosol] + H+ [periplasm] + 10 Phenyldecanoic acid [periplasm] -> AMP [cytosol] + H+ [cytosol] + Phenyl Decanoyl CoA Phe C100CoA [cytosol] + Diphosphate [cytosol] | several | - | k141_120_23 or k141_5_259 | -
ACOAD12f: Acyl CoA dehydrogenase  Phenyldecanoyl CoA | Flavin adenine dinucleotide oxidized + Phenyl Decanoyl CoA Phe C100CoA + 2 H+ <-> Flavin adenine dinucleotide reduced + Phenyl deca 2 enoyl CoA | cytosol | - | k141_25_56 | -
FACOALP50t2pp: Fatty acid  CoA ligase  Phenyl pentanoate transport via vectoral Co A coupling | ATP [cytosol] + Coenzyme A [cytosol] + H+ [periplasm] + 5 phenylvaleric acid [periplasm] -> AMP [cytosol] + H+ [cytosol] + Diphosphate [cytosol] + Phenyl Pentanoyl CoA Phe C50CoA [cytosol] | several | - | k141_120_23 or k141_5_259 | -
ACOAD17f: Acyl CoA dehydrogenase  Phenylpentanoyl CoA | Flavin adenine dinucleotide oxidized + Phenyl Pentanoyl CoA Phe C50CoA + 2 H+ <-> Flavin adenine dinucleotide reduced + Phenyl pent 2 enoyl CoA | cytosol | - | k141_25_56 | -
FACOALP60t2pp: Fatty acid  CoA ligase  Phenyl hexanoate transport via vectoral Co A coupling | ATP [cytosol] + Coenzyme A [cytosol] + H+ [periplasm] + 6 Phenylhexanoic acid [periplasm] -> AMP [cytosol] + H+ [cytosol] + Phenyl Hexanoyl CoA Phe C160CoA [cytosol] + Diphosphate [cytosol] | several | - | k141_120_23 or k141_5_259 | -
ACOAD16f: Acyl CoA dehydrogenase  Phenylhexanoyl CoA | Flavin adenine dinucleotide oxidized + Phenyl Hexanoyl CoA Phe C160CoA + 2 H+ <-> Flavin adenine dinucleotide reduced + Phenyl hexa 2 enoyl CoA | cytosol | - | k141_25_56 | -
FACOALP70t2pp: Fatty acid  CoA ligase  Phenyl heptanoate transport via vectoral Co A coupling | ATP [cytosol] + Coenzyme A [cytosol] + H+ [periplasm] + 7 Phenylheptanoic acid [periplasm] -> AMP [cytosol] + H+ [cytosol] + Phenyl Heptanoyl CoA Phe C70CoA [cytosol] + Diphosphate [cytosol] | several | - | k141_120_23 or k141_5_259 | -
ACOAD15f: Acyl CoA dehydrogenase  Phenylheptanoyl CoA | Flavin adenine dinucleotide oxidized + Phenyl Heptanoyl CoA Phe C70CoA + 2 H+ <-> Flavin adenine dinucleotide reduced + Phenyl hepta 2 enoyl CoA | cytosol | - | k141_25_56 | -
FACOALP80t2pp: Fatty acid  CoA ligase  Phenyl octanoate transport via vectoral Co A coupling | ATP [cytosol] + Coenzyme A [cytosol] + H+ [periplasm] + 8 Phenyloctanoic acid [periplasm] -> AMP [cytosol] + H+ [cytosol] + Phenyl Octanoyl CoA Phe C80CoA [cytosol] + Diphosphate [cytosol] | several | - | k141_120_23 or k141_5_259 | -
ACOAD14f: Acyl CoA dehydrogenase  Phenyloctanoyl CoA | Flavin adenine dinucleotide oxidized + Phenyl Octanoyl CoA Phe C80CoA + 2 H+ <-> Flavin adenine dinucleotide reduced + Phenyl octa 2 enoyl CoA | cytosol | - | k141_25_56 | -
FACOALP90t2pp: Fatty acid  CoA ligase  Phenyl nonanoate transport via vectoral Co A coupling | ATP [cytosol] + Coenzyme A [cytosol] + H+ [periplasm] + 9 Phenylnonanoic acid [periplasm] -> AMP [cytosol] + H+ [cytosol] + Phenyl nonanoyl CoA Phe C90CoA [cytosol] + Diphosphate [cytosol] | several | - | k141_120_23 or k141_5_259 | -
ACOAD13f: Acyl CoA dehydrogenase  Phenylnonanoyl CoA | Flavin adenine dinucleotide oxidized + Phenyl nonanoyl CoA Phe C90CoA + 2 H+ <-> Flavin adenine dinucleotide reduced + Phenyl nona 2 enoyl CoA | cytosol | - | k141_25_56 | -
HACD20i: 3 hydroxyacyl CoA dehydrogenase  3 oxo  11Z  octadecenyl CoA | 3 hydroxy 11Z octadecenyl CoA + Nicotinamide adenine dinucleotide -> 3 oxo 11Z octadecenyl CoA + H+ + Nicotinamide adenine dinucleotide - reduced | cytosol | - | k141_29_280 | -
KAT20: Acetyl CoA C acyltransferase  cis hexadec 9 enoyl CoA | 3 oxo 11Z octadecenyl CoA + Coenzyme A -> Acetyl-CoA + Hexadecenoyl-CoA (n-C16:1CoA) | cytosol | - | - | -
HACD22i: 3 hydroxyacyl CoA dehydrogenase  3 oxo  7Z  tetradecenyl CoA | S 3 hydroxy 7Z tetradecenyl CoA + Nicotinamide adenine dinucleotide -> 3 oxo 7Z tetradecenyl CoA + H+ + Nicotinamide adenine dinucleotide - reduced | cytosol | - | k141_29_280 | -
HACD23i: 3 hydroxyacyl CoA dehydrogenase  3 oxo  5Z  dodedecenyl CoA | S 3 hydroxy 5Z dodedecenyl CoA + Nicotinamide adenine dinucleotide -> 3 oxo 5Z dodedecenyl CoA + H+ + Nicotinamide adenine dinucleotide - reduced | cytosol | - | k141_29_280 | -
HACD26i: 3 hydroxyacyl CoA dehydrogenase  3 oxo  5Z  tetradecenyl CoA | 3-hydroxy-(5Z)-dodecenoyl-CoA + Nicotinamide adenine dinucleotide -> 3 oxo 5Z tetradecenyl CoA + H+ + Nicotinamide adenine dinucleotide - reduced | cytosol | - | k141_29_280 | -
HACD31i: 3 hydroxyacyl CoA dehydrogenase  3 oxo  5Z 8Z  tetradec dienyl CoA | S 3 hydroxy 5Z 8Z tetradecedienyl CoA + Nicotinamide adenine dinucleotide -> 3 oxo 5Z 8Z tetradec dienyl CoA + H+ + Nicotinamide adenine dinucleotide - reduced | cytosol | - | k141_29_280 | -
HACD32i: 3 hydroxyacyl CoA dehydrogenase  3 oxo  6Z  dodedecenyl CoA | S 3 hydroxy 6Z dodedecenyl CoA + Nicotinamide adenine dinucleotide -> 3 oxo 6Z dodedecenyl CoA + H+ + Nicotinamide adenine dinucleotide - reduced | cytosol | - | k141_29_280 | -
HACD33i: 3 hydroxyacyl CoA dehydrogenase  3 oxo  4Z  decenyl CoA | 3 Hydroxy 4Z decenoyl CoA + Nicotinamide adenine dinucleotide -> 3 oxo 4Z decenoyl CoA + H+ + Nicotinamide adenine dinucleotide - reduced | cytosol | - | k141_29_280 | -
MCD: Malonyl-CoA Decarboxylase cytoplasmic | H+ + Malonyl CoA -> Acetyl-CoA + CO2 | cytosol | 4.1.1.9 | k141_41_60 and k141_94_27 | -
FACOAE90: Fatty acid CoA thioesterase  nonanoate | H2O + Nonanoyl CoA -> Coenzyme A + H+ + Nonanoate | cytosol | - | - | -
FACOAL90i: Fatty acid  CoA ligase  nonanoic acid | ATP + Coenzyme A + Nonanoate -> AMP + Nonanoyl CoA + Diphosphate | cytosol | - | k141_120_23 | -

Genes: k141_25_56, k141_104_22, k141_114_148, k141_120_23, k141_120_53, k141_37_47, k141_5_259, k141_5_276, k141_31_3, k141_29_280, k141_41_60, k141_94_27